Cardiolipin Biosynthesis CL(i-16:0/17:0/21:0/i-24:0) (PW323644)

Organism: Mus musculus
Category: Metabolic
Propagated by homology from PW239636

Summary
Cardiolipin (CL) is an important component of the inner mitochondrial membrane where it constitutes about 20% of the total lipid composition. It is essential for the optimal function of numerous enzymes that are involved in mitochondrial energy metabolism (Wikipedia). Cardiolipin biosynthesis occurs mainly in the mitochondria, but there also exists an alternative synthesis route for CDP-diacylglycerol that takes place in the endoplasmic reticulum. This second route may supplement this pathway. All membrane-localized enzymes are coloured dark green in the image. First, dihydroxyacetone phosphate (or glycerone phosphate) from glycolysis is used by the cytosolic enzyme glycerol-3-phosphate dehydrogenase [NAD(+)] to synthesize sn-glycerol 3-phosphate. Second, the mitochondrial outer membrane enzyme glycerol-3-phosphate acyltransferase esterifies an acyl-group to the sn-1 position of sn-glycerol 3-phosphate to form 1-acyl-sn-glycerol 3-phosphate (lysophosphatidic acid or LPA). Third, the enzyme 1-acyl-sn-glycerol-3-phosphate acyltransferase converts LPA into phosphatidic acid (PA or 1,2-diacyl-sn-glycerol 3-phosphate) by esterifying an acyl-group to the sn-2 position of the glycerol backbone. PA is then transferred to the inner mitochondrial membrane to continue cardiolipin synthesis. Fourth, magnesium-dependent phosphatidate cytidylyltransferase catalyzes the conversion of PA into CDP-diacylglycerol. Fifth, CDP-diacylglycerol--glycerol-3-phosphate 3-phosphatidyltransferase synthesizes phosphatidylglycerophosphate (PGP). Sixth, phosphatidylglycerophosphatase and protein-tyrosine phosphatase dephosphorylates PGP to form phosphatidylglycerol (PG). Last, cardiolipin synthase catalyzes the synthesis of cardiolipin by transferring a phosphatidyl group from a second CDP-diacylglycerol to PG. It requires a divalent metal cation cofactor.

Proteins
Glycerol-3-phosphate dehydrogenase [NAD(+)], cytoplasmic (Gpd1, P13707); Glycerol-3-phosphate dehydrogenase [NAD(+)], cytoplasmic (Gpd1, Q5DTS5); 1-Acyl-sn-glycerol-3-phosphate acyltransferase epsilon (Agpat5, Q9D1E8); 1-acyl-sn-glycerol-3-phosphate acyltransferase epsilon (Agpat5, Q8CGN6); Phosphatidate cytidylyltransferase 2 (Cds2, Q99L43); Phosphatidate cytidylyltransferase 2 (Cds2, Q6NSU1); CDP-diacylglycerol--glycerol-3-phosphate 3-phosphatidyltransferase, mitochondrial (Pgs1, Q8BHF7); CDP-diacylglycerol--glycerol-3-phosphate 3-phosphatidyltransferase, mitochondrial (Pgs1, Q8R4R7); Phosphatidylglycerophosphatase and protein-tyrosine phosphatase 1 (Ptpmt1, Q66GT5); Phosphatidylglycerophosphatase and protein-tyrosine phosphatase 1 (Ptpmt1, Q9D622); Glycerol-3-phosphate acyltransferase; Cardiolipin synthase

Genes in the diagram
Gpam, Crls1

Metabolites
Coenzyme A; Cytidine monophosphate; Cytidine triphosphate; Dihydroxyacetone phosphate; Glycerol 3-phosphate; Heptadecanoyl-CoA; Hydrogen Ion; Isohexadecanoyl-CoA; NAD; NADH; PG(16:0/16:0); Phosphate; Pyrophosphate; Water

Reactions among these elements
1. Dihydroxyacetone phosphate + NADH => Glycerol 3-phosphate + NAD; catalyst: Glycerol-3-phosphate dehydrogenase [NAD(+)], cytoplasmic (Gpd1)